One subsystem of Model Exported from COBRA Toolbox (emilpaulitz/PCM), a genome-scale metabolic model of an organism or community that the file does not name: 8 reactions and 70 genes (part 48 of 68).

(continued) AtCg00700) or (ATTanz_1_CG10040 and ATTanz_1_CG10500 and ATTanz_1_CG11150 and ATTanz_1_CG11160 and ATTanz_1_1G15490 and ATTanz_1_1G42390 and ATTanz_1_1G59910 and ATTanz_1_1G70640 and ATTanz_1_2G14190 and ATTanz_1_2G29960 and ATTanz_1_3G30260 and ATTanz_1_3G46540 and ATTanz_1_4G28350 and AtCg00070 and AtCg00080 and AtCg00220 and AtCg00270 and AtCg00300 and AtCg00550 and AtCg00560 and AtCg00570 and AtCg00580 and AtCg00690 and AtCg00700) or (ATTanz_1_CG10360 and ATTanz_1_CG10590 and ATTanz_1_CG10730 and ATTanz_1_CG11160 and ATTanz_1_1G15490 and ATTanz_1_1G42390 and ATTanz_1_1G59910 and ATTanz_1_1G70640 and ATTanz_1_2G14190 and ATTanz_1_2G29960 and ATTanz_1_3G30260 and ATTanz_1_3G46540 and ATTanz_1_4G28350 and AtCg00070 and AtCg00080 and AtCg00220 and AtCg00270 and AtCg00300 and AtCg00550 and AtCg00560 and AtCg00570 and AtCg00580 and AtCg00690 and AtCg00700) or (ATTanz_1_CG10110 and ATTanz_1_CG10540 and ATTanz_1_CG11040 and ATTanz_1_CG11150 and ATTanz_1_1G15490 and ATTanz_1_1G42390 and ATTanz_1_1G59910 and ATTanz_1_1G70640 and ATTanz_1_2G14190 and ATTanz_1_2G29960 and ATTanz_1_3G30260 and ATTanz_1_3G46540 and ATTanz_1_4G28350 and AtCg00070 and AtCg00080 and AtCg00220 and AtCg00270 and AtCg00300 and AtCg00550 and AtCg00560 and AtCg00570 and AtCg00580 and AtCg00690 and AtCg00700) or (ATTanz_1_CG10110 and ATTanz_1_CG10540 and ATTanz_1_CG11030 and ATTanz_1_CG11160 and ATTanz_1_1G15490 and ATTanz_1_1G42390 and ATTanz_1_1G59910 and ATTanz_1_1G70640 and ATTanz_1_2G14190 and ATTanz_1_2G29960 and ATTanz_1_3G30260 and ATTanz_1_3G46540 and ATTanz_1_4G28350 and AtCg00070 and AtCg00080 and AtCg00220 and AtCg00270 and AtCg00300 and AtCg00550 and AtCg00560 and AtCg00570 and AtCg00580 and AtCg00690 and AtCg00700) or (ATTanz_1_CG10110 and ATTanz_1_CG10540 and ATTanz_1_CG10940 and ATTanz_1_CG11250 and ATTanz_1_1G15490 and ATTanz_1_1G42390 and ATTanz_1_1G59910 and ATTanz_1_1G70640 and ATTanz_1_2G14190 and ATTanz_1_2G29960 and ATTanz_1_3G30260 and ATTanz_1_3G46540 and ATTanz_1_4G28350 and AtCg00070 and AtCg00080 and AtCg00220 and AtCg00270 and AtCg00300 and AtCg00550 and AtCg00560 and AtCg00570 and AtCg00580 and AtCg00690 and AtCg00700) or (ATTanz_1_CG10110 and ATTanz_1_CG10540 and ATTanz_1_CG10930 and ATTanz_1_CG11260 and ATTanz_1_1G15490 and ATTanz_1_1G42390 and ATTanz_1_1G59910 and ATTanz_1_1G70640 and ATTanz_1_2G14190 and ATTanz_1_2G29960 and ATTanz_1_3G30260 and ATTanz_1_3G46540 and ATTanz_1_4G28350 and AtCg00070 and AtCg00080 and AtCg00220 and AtCg00270 and AtCg00300 and AtCg00550 and AtCg00560 and AtCg00570 and AtCg00580 and AtCg00690 and AtCg00700) or (ATTanz_1_CG10110 and ATTanz_1_CG10540 and ATTanz_1_CG10730 and ATTanz_1_CG11460 and ATTanz_1_1G15490 and ATTanz_1_1G42390 and ATTanz_1_1G59910 and ATTanz_1_1G70640 and ATTanz_1_2G14190 and ATTanz_1_2G29960 and ATTanz_1_3G30260 and ATTanz_1_3G46540 and ATTanz_1_4G28350 and AtCg00070 and AtCg00080 and AtCg00220 and AtCg00270 and AtCg00300 and AtCg00550 and AtCg00560 and AtCg00570 and AtCg00580 and AtCg00690 and AtCg00700) or (ATTanz_1_CG10110 and ATTanz_1_CG10430 and ATTanz_1_CG10730 and ATTanz_1_CG11570 and ATTanz_1_1G15490 and ATTanz_1_1G42390 and ATTanz_1_1G59910 and ATTanz_1_1G70640 and ATTanz_1_2G14190 and ATTanz_1_2G29960 and ATTanz_1_3G30260 and ATTanz_1_3G46540 and ATTanz_1_4G28350 and AtCg00070 and AtCg00080 and AtCg00220 and AtCg00270 and AtCg00300 and AtCg00550 and AtCg00560 and AtCg00570 and AtCg00580 and AtCg00690 and AtCg00700) or (ATTanz_1_CG10040 and ATTanz_1_CG10500 and ATTanz_1_CG10730 and ATTanz_1_CG11570 and ATTanz_1_1G15490 and ATTanz_1_1G42390 and ATTanz_1_1G59910 and ATTanz_1_1G70640 and ATTanz_1_2G14190 and ATTanz_1_2G29960 and ATTanz_1_3G30260 and ATTanz_1_3G46540 and ATTanz_1_4G28350 and AtCg00070 and AtCg00080 and AtCg00220 and AtCg00270 and AtCg00300 and AtCg00550 and AtCg00560 and AtCg00570 and AtCg00580 and AtCg00690 and AtCg00700) or (ATTanz_1_CG10360 and ATTanz_1_CG10500 and ATTanz_1_CG10940 and ATTanz_1_CG11030 and ATTanz_1_1G15490 and ATTanz_1_1G42390 and ATTanz_1_1G59910 and ATTanz_1_1G70640 and ATTanz_1_2G14190 and ATTanz_1_2G29960 and ATTanz_1_3G30260 and ATTanz_1_3G46540 and ATTanz_1_4G28350 and AtCg00070 and AtCg00080 and AtCg00220 and AtCg00270 and AtCg00300 and AtCg00550 and AtCg00560 and AtCg00570 and AtCg00580 and AtCg00690 and AtCg00700) or (ATTanz_1_CG10360 and ATTanz_1_CG10500 and ATTanz_1_CG10930 and ATTanz_1_CG11040 and ATTanz_1_1G15490 and ATTanz_1_1G42390 and ATTanz_1_1G59910 and ATTanz_1_1G70640 and ATTanz_1_2G14190 and ATTanz_1_2G29960 and ATTanz_1_3G30260 and ATTanz_1_3G46540 and ATTanz_1_4G28350 and AtCg00070 and AtCg00080 and AtCg00220 and AtCg00270 and AtCg00300 and AtCg00550 and AtCg00560 and AtCg00570 and AtCg00580 and AtCg00690 and AtCg00700) or (ATTanz_1_CG10300 and ATTanz_1_CG10540 and ATTanz_1_CG10730 and ATTanz_1_CG11260 and ATTanz_1_1G15490 and ATTanz_1_1G42390 and ATTanz_1_1G59910 and ATTanz_1_1G70640 and ATTanz_1_2G14190 and ATTanz_1_2G29960 and ATTanz_1_3G30260 and ATTanz_1_3G46540 and ATTanz_1_4G28350 and AtCg00070 and AtCg00080 and AtCg00220 and AtCg00270 and AtCg00300 and AtCg00550 and AtCg00560 and AtCg00570 and AtCg00580 and AtCg00690 and AtCg00700) or (ATTanz_1_CG10110 and ATTanz_1_CG10430 and ATTanz_1_CG11040 and ATTanz_1_CG11250 and ATTanz_1_1G15490 and ATTanz_1_1G42390 and ATTanz_1_1G59910 and ATTanz_1_1G70640 and ATTanz_1_2G14190 and ATTanz_1_2G29960 and ATTanz_1_3G30260 and ATTanz_1_3G46540 and ATTanz_1_4G28350 and AtCg00070 and AtCg00080 and AtCg00220 and AtCg00270 and AtCg00300 and AtCg00550 and AtCg00560 and AtCg00570 and AtCg00580 and AtCg00690 and AtCg00700) or (ATTanz_1_CG10110 and ATTanz_1_CG10430 and ATTanz_1_CG11030 and ATTanz_1_CG11260 and ATTanz_1_1G15490 and ATTanz_1_1G42390 and ATTanz_1_1G59910 and ATTanz_1_1G70640 and ATTanz_1_2G14190 and ATTanz_1_2G29960 and ATTanz_1_3G30260 and ATTanz_1_3G46540 and ATTanz_1_4G28350 and AtCg00070 and AtCg00080 and AtCg00220 and AtCg00270 and AtCg00300 and AtCg00550 and AtCg00560 and AtCg00570 and AtCg00580 and AtCg00690 and AtCg00700) or (ATTanz_1_CG10110 and ATTanz_1_CG10430 and ATTanz_1_CG10940 and ATTanz_1_CG11350 and ATTanz_1_1G15490 and ATTanz_1_1G42390 and ATTanz_1_1G59910 and ATTanz_1_1G70640 and ATTanz_1_2G14190 and ATTanz_1_2G29960 and ATTanz_1_3G30260 and ATTanz_1_3G46540 and ATTanz_1_4G28350 and AtCg00070 and AtCg00080 and AtCg00220 and AtCg00270 and AtCg00300 and AtCg00550 and AtCg00560 and AtCg00570 and AtCg00580 and AtCg00690 and AtCg00700) or (ATTanz_1_CG10110 and ATTanz_1_CG10430 and ATTanz_1_CG10930 and ATTanz_1_CG11360 and ATTanz_1_1G15490 and ATTanz_1_1G42390 and ATTanz_1_1G59910 and ATTanz_1_1G70640 and ATTanz_1_2G14190 and ATTanz_1_2G29960 and ATTanz_1_3G30260 and ATTanz_1_3G46540 and ATTanz_1_4G28350 and AtCg00070 and AtCg00080 and AtCg00220 and AtCg00270 and AtCg00300 and AtCg00550 and AtCg00560 and AtCg00570 and AtCg00580 and AtCg00690 and AtCg00700) or (ATTanz_1_CG10040 and ATTanz_1_CG10500 and ATTanz_1_CG11040 and ATTanz_1_CG11250 and ATTanz_1_1G15490 and ATTanz_1_1G42390 and ATTanz_1_1G59910 and ATTanz_1_1G70640 and ATTanz_1_2G14190 and ATTanz_1_2G29960 and ATTanz_1_3G30260 and ATTanz_1_3G46540 and ATTanz_1_4G28350 and AtCg00070 and AtCg00080 and AtCg00220 and AtCg00270 and AtCg00300 and AtCg00550 and AtCg00560 and AtCg00570 and AtCg00580 and AtCg00690 and AtCg00700) or (ATTanz_1_CG10040 and ATTanz_1_CG10500 and ATTanz_1_CG11030 and ATTanz_1_CG11260 and ATTanz_1_1G15490 and ATTanz_1_1G42390 and ATTanz_1_1G59910 and ATTanz_1_1G70640 and ATTanz_1_2G14190 and ATTanz_1_2G29960 and ATTanz_1_3G30260 and ATTanz_1_3G46540 and ATTanz_1_4G28350 and AtCg00070 and AtCg00080 and AtCg00220 and AtCg00270 and AtCg00300 and AtCg00550 and AtCg00560 and AtCg00570 and AtCg00580 and AtCg00690 and AtCg00700) or (ATTanz_1_CG10040 and ATTanz_1_CG10500 and ATTanz_1_CG10940 and ATTanz_1_CG11350 and ATTanz_1_1G15490 and ATTanz_1_1G42390 and ATTanz_1_1G59910 and ATTanz_1_1G70640 and ATTanz_1_2G14190 and ATTanz_1_2G29960 and ATTanz_1_3G30260 and ATTanz_1_3G46540 and ATTanz_1_4G28350 and AtCg00070 and AtCg00080 and AtCg00220 and AtCg00270 and AtCg00300 and AtCg00550 and AtCg00560 and AtCg00570 and AtCg00580 and AtCg00690 and AtCg00700) or (ATTanz_1_CG10040 and ATTanz_1_CG10500 and ATTanz_1_CG10930 and ATTanz_1_CG11360 and ATTanz_1_1G15490 and ATTanz_1_1G42390 and ATTanz_1_1G59910 and ATTanz_1_1G70640 and ATTanz_1_2G14190 and ATTanz_1_2G29960 and ATTanz_1_3G30260 and ATTanz_1_3G46540 and ATTanz_1_4G28350 and AtCg00070 and AtCg00080 and AtCg00220 and AtCg00270 and AtCg00300 and AtCg00550 and AtCg00560 and AtCg00570 and AtCg00580 and AtCg00690 and AtCg00700) or (ATTanz_1_CG10360 and ATTanz_1_CG10590 and ATTanz_1_CG10930 and ATTanz_1_CG10940 and ATTanz_1_1G15490 and ATTanz_1_1G42390 and ATTanz_1_1G59910 and ATTanz_1_1G70640 and ATTanz_1_2G14190 and ATTanz_1_2G29960 and ATTanz_1_3G30260 and ATTanz_1_3G46540 and ATTanz_1_4G28350 and AtCg00070 and AtCg00080 and AtCg00220 and AtCg00270 and AtCg00300 and AtCg00550 and AtCg00560 and AtCg00570 and AtCg00580 and AtCg00690 and AtCg00700) or (ATTanz_1_CG10300 and ATTanz_1_CG10430 and ATTanz_1_CG10940 and ATTanz_1_CG11150 and ATTanz_1_1G15490 and ATTanz_1_1G42390 and ATTanz_1_1G59910 and ATTanz_1_1G70640 and ATTanz_1_2G14190 and ATTanz_1_2G29960 and ATTanz_1_3G30260 and ATTanz_1_3G46540 and ATTanz_1_4G28350 and AtCg00070 and AtCg00080 and AtCg00220 and AtCg00270 and AtCg00300 and AtCg00550 and AtCg00560 and AtCg00570 and AtCg00580 and AtCg00690 and AtCg00700) or (ATTanz_1_CG10300 and ATTanz_1_CG10430 and ATTanz_1_CG10930 and ATTanz_1_CG11160 and ATTanz_1_1G15490 and ATTanz_1_1G42390 and ATTanz_1_1G59910 and ATTanz_1_1G70640 and ATTanz_1_2G14190 and ATTanz_1_2G29960 and ATTanz_1_3G30260 and ATTanz_1_3G46540 and ATTanz_1_4G28350 and AtCg00070 and AtCg00080 and AtCg00220 and AtCg00270 and AtCg00300 and AtCg00550 and AtCg00560 and AtCg00570 and AtCg00580 and AtCg00690 and AtCg00700) or (ATTanz_1_CG10300 and ATTanz_1_CG10430 and ATTanz_1_CG10730 and ATTanz_1_CG11360 and ATTanz_1_1G15490 and ATTanz_1_1G42390 and ATTanz_1_1G59910 and ATTanz_1_1G70640 and ATTanz_1_2G14190 and ATTanz_1_2G29960 and ATTanz_1_3G30260 and ATTanz_1_3G46540 and ATTanz_1_4G28350 and AtCg00070 and AtCg00080 and AtCg00220 and AtCg00270 and AtCg00300 and AtCg00550 and AtCg00560 and AtCg00570 and AtCg00580 and AtCg00690 and AtCg00700) or (ATTanz_1_CG10190 and ATTanz_1_CG10540 and ATTanz_1_CG10940 and ATTanz_1_CG11150 and ATTanz_1_1G15490 and ATTanz_1_1G42390 and ATTanz_1_1G59910 and ATTanz_1_1G70640 and ATTanz_1_2G14190 and ATTanz_1_2G29960 and ATTanz_1_3G30260 and ATTanz_1_3G46540 and ATTanz_1_4G28350 and AtCg00070 and AtCg00080 and AtCg00220 and AtCg00270 and AtCg00300 and AtCg00550 and AtCg00560 and AtCg00570 and AtCg00580 and AtCg00690 and AtCg00700) or (ATTanz_1_CG10190 and ATTanz_1_CG10540 and ATTanz_1_CG10930 and ATTanz_1_CG11160 and ATTanz_1_1G15490 and ATTanz_1_1G42390 and ATTanz_1_1G59910 and ATTanz_1_1G70640 and ATTanz_1_2G14190 and ATTanz_1_2G29960 and ATTanz_1_3G30260 and ATTanz_1_3G46540 and ATTanz_1_4G28350 and AtCg00070 and AtCg00080 and AtCg00220 and AtCg00270 and AtCg00300 and AtCg00550 and AtCg00560 and AtCg00570 and AtCg00580 and AtCg00690 and AtCg00700) or (ATTanz_1_CG10190 and ATTanz_1_CG10540 and ATTanz_1_CG10730 and ATTanz_1_CG11360 and ATTanz_1_1G15490 and ATTanz_1_1G42390 and ATTanz_1_1G59910 and ATTanz_1_1G70640 and ATTanz_1_2G14190 and ATTanz_1_2G29960 and ATTanz_1_3G30260 and ATTanz_1_3G46540 and ATTanz_1_4G28350 and AtCg00070 and AtCg00080 and AtCg00220 and AtCg00270 and AtCg00300 and AtCg00550 and AtCg00560 and AtCg00570 and AtCg00580 and AtCg00690 and AtCg00700) or (ATTanz_1_CG10040 and ATTanz_1_CG10590 and ATTanz_1_CG11040 and ATTanz_1_CG11150 and ATTanz_1_1G15490 and ATTanz_1_1G42390 and ATTanz_1_1G59910 and ATTanz_1_1G70640 and ATTanz_1_2G14190 and ATTanz_1_2G29960 and ATTanz_1_3G30260 and ATTanz_1_3G46540 and ATTanz_1_4G28350 and AtCg00070 and AtCg00080 and AtCg00220 and AtCg00270 and AtCg00300 and AtCg00550 and AtCg00560 and AtCg00570 and AtCg00580 and AtCg00690 and AtCg00700) or (ATTanz_1_CG10040 and ATTanz_1_CG10590 and ATTanz_1_CG11030 and ATTanz_1_CG11160 and ATTanz_1_1G15490 and ATTanz_1_1G42390 and ATTanz_1_1G59910 and ATTanz_1_1G70640 and ATTanz_1_2G14190 and ATTanz_1_2G29960 and ATTanz_1_3G30260 and ATTanz_1_3G46540 and ATTanz_1_4G28350 and AtCg00070 and AtCg00080 and AtCg00220 and AtCg00270 and AtCg00300 and AtCg00550 and AtCg00560 and AtCg00570 and AtCg00580 and AtCg00690 and AtCg00700) or (ATTanz_1_CG10040 and ATTanz_1_CG10590 and ATTanz_1_CG10940 and ATTanz_1_CG11250 and ATTanz_1_1G15490 and ATTanz_1_1G42390 and ATTanz_1_1G59910 and ATTanz_1_1G70640 and ATTanz_1_2G14190 and ATTanz_1_2G29960 and ATTanz_1_3G30260 and ATTanz_1_3G46540 and ATTanz_1_4G28350 and AtCg00070 and AtCg00080 and AtCg00220 and AtCg00270 and AtCg00300 and AtCg00550 and AtCg00560 and AtCg00570 and AtCg00580 and AtCg00690 and AtCg00700) or (ATTanz_1_CG10040 and ATTanz_1_CG10590 and ATTanz_1_CG10930 and ATTanz_1_CG11260 and ATTanz_1_1G15490 and ATTanz_1_1G42390 and ATTanz_1_1G59910 and ATTanz_1_1G70640 and ATTanz_1_2G14190 and ATTanz_1_2G29960 and ATTanz_1_3G30260 and ATTanz_1_3G46540 and ATTanz_1_4G28350 and AtCg00070 and AtCg00080 and AtCg00220 and AtCg00270 and AtCg00300 and AtCg00550 and AtCg00560 and AtCg00570 and AtCg00580 and AtCg00690 and AtCg00700) or (ATTanz_1_CG10040 and ATTanz_1_CG10590 and ATTanz_1_CG10730 and ATTanz_1_CG11460 and ATTanz_1_1G15490 and ATTanz_1_1G42390 and ATTanz_1_1G59910 and ATTanz_1_1G70640 and ATTanz_1_2G14190 and ATTanz_1_2G29960 and ATTanz_1_3G30260 and ATTanz_1_3G46540 and ATTanz_1_4G28350 and AtCg00070 and AtCg00080 and AtCg00220 and AtCg00270 and AtCg00300 and AtCg00550 and AtCg00560 and AtCg00570 and AtCg00580 and AtCg00690 and AtCg00700) or (ATTanz_1_CG10300 and ATTanz_1_CG10540 and ATTanz_1_CG10940 and ATTanz_1_CG11030 and ATTanz_1_1G15490 and ATTanz_1_1G42390 and ATTanz_1_1G59910 and ATTanz_1_1G70640 and ATTanz_1_2G14190 and ATTanz_1_2G29960 and ATTanz_1_3G30260 and ATTanz_1_3G46540 and ATTanz_1_4G28350 and AtCg00070 and AtCg00080 and AtCg00220 and AtCg00270 and AtCg00300 and AtCg00550 and AtCg00560 and AtCg00570 and AtCg00580 and AtCg00690 and AtCg00700) or (ATTanz_1_CG10300 and ATTanz_1_CG10540 and ATTanz_1_CG10930 and ATTanz_1_CG11040 and ATTanz_1_1G15490 and ATTanz_1_1G42390 and ATTanz_1_1G59910 and ATTanz_1_1G70640 and ATTanz_1_2G14190 and ATTanz_1_2G29960 and ATTanz_1_3G30260 and ATTanz_1_3G46540 and ATTanz_1_4G28350 and AtCg00070 and AtCg00080 and AtCg00220 and AtCg00270 and AtCg00300 and AtCg00550 and AtCg00560 and AtCg00570 and AtCg00580 and AtCg00690 and AtCg00700) or (ATTanz_1_CG10190 and ATTanz_1_CG10430 and ATTanz_1_CG11040 and ATTanz_1_CG11150 and ATTanz_1_1G15490 and ATTanz_1_1G42390 and ATTanz_1_1G59910 and ATTanz_1_1G70640 and ATTanz_1_2G14190 and ATTanz_1_2G29960 and ATTanz_1_3G30260 and ATTanz_1_3G46540 and ATTanz_1_4G28350 and AtCg00070 and AtCg00080 and AtCg00220 and AtCg00270 and AtCg00300 and AtCg00550 and AtCg00560 and AtCg00570 and AtCg00580 and AtCg00690 and AtCg00700) or (ATTanz_1_CG10190 and ATTanz_1_CG10430 and ATTanz_1_CG11030 and ATTanz_1_CG11160 and ATTanz_1_1G15490 and ATTanz_1_1G42390 and ATTanz_1_1G59910 and ATTanz_1_1G70640 and ATTanz_1_2G14190 and ATTanz_1_2G29960 and ATTanz_1_3G30260 and ATTanz_1_3G46540 and ATTanz_1_4G28350 and AtCg00070 and AtCg00080 and AtCg00220 and AtCg00270 and AtCg00300 and AtCg00550 and AtCg00560 and AtCg00570 and AtCg00580 and AtCg00690 and AtCg00700) or (ATTanz_1_CG10190 and ATTanz_1_CG10430 and ATTanz_1_CG10940 and ATTanz_1_CG11250 and ATTanz_1_1G15490 and ATTanz_1_1G42390 and ATTanz_1_1G59910 and ATTanz_1_1G70640 and ATTanz_1_2G14190 and ATTanz_1_2G29960 and ATTanz_1_3G30260 and ATTanz_1_3G46540 and ATTanz_1_4G28350 and AtCg00070 and AtCg00080 and AtCg00220 and AtCg00270 and AtCg00300 and AtCg00550 and AtCg00560 and AtCg00570 and AtCg00580 and AtCg00690 and AtCg00700) or (ATTanz_1_CG10190 and ATTanz_1_CG10430 and ATTanz_1_CG10930 and ATTanz_1_CG11260 and ATTanz_1_1G15490 and ATTanz_1_1G42390 and ATTanz_1_1G59910 and ATTanz_1_1G70640 and ATTanz_1_2G14190 and ATTanz_1_2G29960 and ATTanz_1_3G30260 and ATTanz_1_3G46540 and ATTanz_1_4G28350 and AtCg00070 and AtCg00080 and AtCg00220 and AtCg00270 and AtCg00300 and AtCg00550 and AtCg00560 and AtCg00570 and AtCg00580 and AtCg00690 and AtCg00700) or (ATTanz_1_CG10190 and ATTanz_1_CG10430 and ATTanz_1_CG10730 and ATTanz_1_CG11460 and ATTanz_1_1G15490 and ATTanz_1_1G42390 and ATTanz_1_1G59910 and ATTanz_1_1G70640 and ATTanz_1_2G14190 and ATTanz_1_2G29960 and ATTanz_1_3G30260 and ATTanz_1_3G46540 and ATTanz_1_4G28350 and AtCg00070 and AtCg00080 and AtCg00220 and AtCg00270 and AtCg00300 and AtCg00550 and AtCg00560 and AtCg00570 and AtCg00580 and AtCg00690 and AtCg00700) or (ATTanz_1_CG10300 and ATTanz_1_CG10430 and ATTanz_1_CG11030 and ATTanz_1_CG11040 and ATTanz_1_1G15490 and ATTanz_1_1G42390 and ATTanz_1_1G59910 and ATTanz_1_1G70640 and ATTanz_1_2G14190 and ATTanz_1_2G29960 and ATTanz_1_3G30260 and ATTanz_1_3G46540 and ATTanz_1_4G28350 and AtCg00070 and AtCg00080 and AtCg00220 and AtCg00270 and AtCg00300 and AtCg00550 and AtCg00560 and AtCg00570 and AtCg00580 and AtCg00690 and AtCg00700) or (ATTanz_1_CG10190 and ATTanz_1_CG10540 and ATTanz_1_CG11030 and ATTanz_1_CG11040 and ATTanz_1_1G15490 and ATTanz_1_1G42390 and ATTanz_1_1G59910 and ATTanz_1_1G70640 and ATTanz_1_2G14190 and ATTanz_1_2G29960 and ATTanz_1_3G30260 and ATTanz_1_3G46540 and ATTanz_1_4G28350 and AtCg00070 and AtCg00080 and AtCg00220 and AtCg00270 and AtCg00300 and AtCg00550 and AtCg00560 and AtCg00570 and AtCg00580 and AtCg00690 and AtCg00700) or (ATTanz_1_CG10110 and ATTanz_1_CG10500 and ATTanz_1_CG11040 and ATTanz_1_CG11150 and ATTanz_1_1G15490 and ATTanz_1_1G42390 and ATTanz_1_1G59910 and ATTanz_1_1G70640 and ATTanz_1_2G14190 and ATTanz_1_2G29960 and ATTanz_1_3G30260 and ATTanz_1_3G46540 and ATTanz_1_4G28350 and AtCg00070 and AtCg00080 and AtCg00220 and AtCg00270 and AtCg00300 and AtCg00550 and AtCg00560 and AtCg00570 and AtCg00580 and AtCg00690 and AtCg00700) or (ATTanz_1_CG10110 and ATTanz_1_CG10500 and ATTanz_1_CG11030 and ATTanz_1_CG11160 and ATTanz_1_1G15490 and ATTanz_1_1G42390 and ATTanz_1_1G59910 and ATTanz_1_1G70640 and ATTanz_1_2G14190 and ATTanz_1_2G29960 and ATTanz_1_3G30260 and ATTanz_1_3G46540 and ATTanz_1_4G28350 and AtCg00070 and AtCg00080 and AtCg00220 and AtCg00270 and AtCg00300 and AtCg00550 and AtCg00560 and AtCg00570 and AtCg00580 and AtCg00690 and AtCg00700) or (ATTanz_1_CG10110 and ATTanz_1_CG10500 and ATTanz_1_CG10940 and ATTanz_1_CG11250 and ATTanz_1_1G15490 and ATTanz_1_1G42390 and ATTanz_1_1G59910 and ATTanz_1_1G70640 and ATTanz_1_2G14190 and ATTanz_1_2G29960 and ATTanz_1_3G30260 and ATTanz_1_3G46540 and ATTanz_1_4G28350 and AtCg00070 and AtCg00080 and AtCg00220 and AtCg00270 and AtCg00300 and AtCg00550 and AtCg00560 and AtCg00570 and AtCg00580 and AtCg00690 and AtCg00700) or (ATTanz_1_CG10110 and ATTanz_1_CG10500 and ATTanz_1_CG10930 and ATTanz_1_CG11260 and ATTanz_1_1G15490 and ATTanz_1_1G42390 and ATTanz_1_1G59910 and ATTanz_1_1G70640 and ATTanz_1_2G14190 and ATTanz_1_2G29960 and ATTanz_1_3G30260 and ATTanz_1_3G46540 and ATTanz_1_4G28350 and AtCg00070 and AtCg00080 and AtCg00220 and AtCg00270 and AtCg00300 and AtCg00550 and AtCg00560 and AtCg00570 and AtCg00580 and AtCg00690 and AtCg00700) or (ATTanz_1_CG10110 and ATTanz_1_CG10500 and ATTanz_1_CG10730 and ATTanz_1_CG11460 and ATTanz_1_1G15490 and ATTanz_1_1G42390 and ATTanz_1_1G59910 and ATTanz_1_1G70640 and ATTanz_1_2G14190 and ATTanz_1_2G29960 and ATTanz_1_3G30260 and ATTanz_1_3G46540 and ATTanz_1_4G28350 and AtCg00070 and AtCg00080 and AtCg00220 and AtCg00270 and AtCg00300 and AtCg00550 and AtCg00560 and AtCg00570 and AtCg00580 and AtCg00690 and AtCg00700) or (ATTanz_1_CG10360 and ATTanz_1_CG10540 and ATTanz_1_CG10730 and ATTanz_1_CG11160 and ATTanz_1_1G15490 and ATTanz_1_1G42390 and ATTanz_1_1G59910 and ATTanz_1_1G70640 and ATTanz_1_2G14190 and ATTanz_1_2G29960 and ATTanz_1_3G30260 and ATTanz_1_3G46540 and ATTanz_1_4G28350 and AtCg00070 and AtCg00080 and AtCg00220 and AtCg00270 and AtCg00300 and AtCg00550 and AtCg00560 and AtCg00570 and AtCg00580 and AtCg00690 and AtCg00700) or (ATTanz_1_CG10300 and ATTanz_1_CG10500 and ATTanz_1_CG10730 and ATTanz_1_CG11260 and ATTanz_1_1G15490 and ATTanz_1_1G42390 and ATTanz_1_1G59910 and ATTanz_1_1G70640 and ATTanz_1_2G14190 and ATTanz_1_2G29960 and ATTanz_1_3G30260 and ATTanz_1_3G46540 and ATTanz_1_4G28350 and AtCg00070 and AtCg00080 and AtCg00220 and AtCg00270 and AtCg00300 and AtCg00550 and AtCg00560 and AtCg00570 and AtCg00580 and AtCg00690 and AtCg00700) or (ATTanz_1_CG10110 and ATTanz_1_CG10590 and ATTanz_1_CG10940 and ATTanz_1_CG11150 and ATTanz_1_1G15490 and ATTanz_1_1G42390 and ATTanz_1_1G59910 and ATTanz_1_1G70640 and ATTanz_1_2G14190 and ATTanz_1_2G29960 and ATTanz_1_3G30260 and ATTanz_1_3G46540 and ATTanz_1_4G28350 and AtCg00070 and AtCg00080 and AtCg00220 and AtCg00270 and AtCg00300 and AtCg00550 and AtCg00560 and AtCg00570 and AtCg00580 and AtCg00690 and AtCg00700) or (ATTanz_1_CG10110 and ATTanz_1_CG10590 and ATTanz_1_CG10930 and ATTanz_1_CG11160 and ATTanz_1_1G15490 and ATTanz_1_1G42390 and ATTanz_1_1G59910 and ATTanz_1_1G70640 and ATTanz_1_2G14190 and ATTanz_1_2G29960 and ATTanz_1_3G30260 and ATTanz_1_3G46540 and ATTanz_1_4G28350 and AtCg00070 and AtCg00080 and AtCg00220 and AtCg00270 and AtCg00300 and AtCg00550 and AtCg00560 and AtCg00570 and AtCg00580 and AtCg00690 and AtCg00700) or (ATTanz_1_CG10110 and ATTanz_1_CG10590 and ATTanz_1_CG10730 and ATTanz_1_CG11360 and ATTanz_1_1G15490 and ATTanz_1_1G42390 and ATTanz_1_1G59910 and ATTanz_1_1G70640 and ATTanz_1_2G14190 and ATTanz_1_2G29960 and ATTanz_1_3G30260 and ATTanz_1_3G46540 and ATTanz_1_4G28350 and AtCg00070 and AtCg00080 and AtCg00220 and AtCg00270 and AtCg00300 and AtCg00550 and AtCg00560 and AtCg00570 and AtCg00580 and AtCg00690 and AtCg00700) or (ATTanz_1_CG10360 and ATTanz_1_CG10430 and ATTanz_1_CG10730 and ATTanz_1_CG11260 and ATTanz_1_1G15490 and ATTanz_1_1G42390 and ATTanz_1_1G59910 and ATTanz_1_1G70640 and ATTanz_1_2G14190 and ATTanz_1_2G29960 and ATTanz_1_3G30260 and ATTanz_1_3G46540 and ATTanz_1_4G28350 and AtCg00070 and AtCg00080 and AtCg00220 and AtCg00270 and AtCg00300 and AtCg00550 and AtCg00560 and AtCg00570 and AtCg00580 and AtCg00690 and AtCg00700) or (ATTanz_1_CG10300 and ATTanz_1_CG10590 and ATTanz_1_CG10730 and ATTanz_1_CG11160 and ATTanz_1_1G15490 and ATTanz_1_1G42390 and ATTanz_1_1G59910 and ATTanz_1_1G70640 and ATTanz_1_2G14190 and ATTanz_1_2G29960 and ATTanz_1_3G30260 and ATTanz_1_3G46540 and ATTanz_1_4G28350 and AtCg00070 and AtCg00080 and AtCg00220 and AtCg00270 and AtCg00300 and AtCg00550 and AtCg00560 and AtCg00570 and AtCg00580 and AtCg00690 and AtCg00700) or (ATTanz_1_CG10190 and ATTanz_1_CG10500 and ATTanz_1_CG10940 and ATTanz_1_CG11150 and ATTanz_1_1G15490 and ATTanz_1_1G42390 and ATTanz_1_1G59910 and ATTanz_1_1G70640 and ATTanz_1_2G14190 and ATTanz_1_2G29960 and ATTanz_1_3G30260 and ATTanz_1_3G46540 and ATTanz_1_4G28350 and AtCg00070 and AtCg00080 and AtCg00220 and AtCg00270 and AtCg00300 and AtCg00550 and AtCg00560 and AtCg00570 and AtCg00580 and AtCg00690 and AtCg00700) or (ATTanz_1_CG10190 and ATTanz_1_CG10500 and ATTanz_1_CG10930 and ATTanz_1_CG11160 and ATTanz_1_1G15490 and ATTanz_1_1G42390 and ATTanz_1_1G59910 and ATTanz_1_1G70640 and ATTanz_1_2G14190 and ATTanz_1_2G29960 and ATTanz_1_3G30260 and ATTanz_1_3G46540 and ATTanz_1_4G28350 and AtCg00070 and AtCg00080 and AtCg00220 and AtCg00270 and AtCg00300 and AtCg00550 and AtCg00560 and AtCg00570 and AtCg00580 and AtCg00690 and AtCg00700) or (ATTanz_1_CG10190 and ATTanz_1_CG10500 and ATTanz_1_CG10730 and ATTanz_1_CG11360 and ATTanz_1_1G15490 and ATTanz_1_1G42390 and ATTanz_1_1G59910 and ATTanz_1_1G70640 and ATTanz_1_2G14190 and ATTanz_1_2G29960 and ATTanz_1_3G30260 and ATTanz_1_3G46540 and ATTanz_1_4G28350 and AtCg00070 and AtCg00080 and AtCg00220 and AtCg00270 and AtCg00300 and AtCg00550 and AtCg00560 and AtCg00570 and AtCg00580 and AtCg00690 and AtCg00700) or (ATTanz_1_CG10040 and ATTanz_1_CG10430 and ATTanz_1_CG11150 and ATTanz_1_CG11160 and ATTanz_1_1G15490 and ATTanz_1_1G42390 and ATTanz_1_1G59910 and ATTanz_1_1G70640 and ATTanz_1_2G14190 and ATTanz_1_2G29960 and ATTanz_1_3G30260 and ATTanz_1_3G46540 and ATTanz_1_4G28350 and AtCg00070 and AtCg00080 and AtCg00220 and AtCg00270 and AtCg00300 and AtCg00550 and AtCg00560 and AtCg00570 and AtCg00580 and AtCg00690 and AtCg00700) or (ATTanz_1_CG10360 and ATTanz_1_CG10540 and ATTanz_1_CG10930 and ATTanz_1_CG10940 and ATTanz_1_1G15490 and ATTanz_1_1G42390 and ATTanz_1_1G59910 and ATTanz_1_1G70640 and ATTanz_1_2G14190 and ATTanz_1_2G29960 and ATTanz_1_3G30260 and ATTanz_1_3G46540 and ATTanz_1_4G28350 and AtCg00070 and AtCg00080 and AtCg00220 and AtCg00270 and AtCg00300 and AtCg00550 and AtCg00560 and AtCg00570 and AtCg00580 and AtCg00690 and AtCg00700) or (ATTanz_1_CG10300 and ATTanz_1_CG10500 and ATTanz_1_CG10940 and ATTanz_1_CG11030 and ATTanz_1_1G15490 and ATTanz_1_1G42390 and ATTanz_1_1G59910 and ATTanz_1_1G70640 and ATTanz_1_2G14190 and ATTanz_1_2G29960 and ATTanz_1_3G30260 and ATTanz_1_3G46540 and ATTanz_1_4G28350 and AtCg00070 and AtCg00080 and AtCg00220 and AtCg00270 and AtCg00300 and AtCg00550 and AtCg00560 and AtCg00570 and AtCg00580 and AtCg00690 and AtCg00700) or (ATTanz_1_CG10300 and ATTanz_1_CG10500 and ATTanz_1_CG10930 and ATTanz_1_CG11040 and ATTanz_1_1G15490 and ATTanz_1_1G42390 and ATTanz_1_1G59910 and ATTanz_1_1G70640 and ATTanz_1_2G14190 and ATTanz_1_2G29960 and ATTanz_1_3G30260 and ATTanz_1_3G46540 and ATTanz_1_4G28350 and AtCg00070 and AtCg00080 and AtCg00220 and AtCg00270 and AtCg00300 and AtCg00550 and AtCg00560 and AtCg00570 and AtCg00580 and AtCg00690 and AtCg00700) or (ATTanz_1_CG10190 and ATTanz_1_CG10590 and ATTanz_1_CG10730 and ATTanz_1_CG11260 and ATTanz_1_1G15490 and ATTanz_1_1G42390 and ATTanz_1_1G59910 and ATTanz_1_1G70640 and ATTanz_1_2G14190 and ATTanz_1_2G29960 and ATTanz_1_3G30260 and ATTanz_1_3G46540 and ATTanz_1_4G28350 and AtCg00070 and AtCg00080 and AtCg00220 and AtCg00270 and AtCg00300 and AtCg00550 and AtCg00560 and AtCg00570 and AtCg00580 and AtCg00690 and AtCg00700) or (ATTanz_1_CG10110 and ATTanz_1_CG10590 and ATTanz_1_CG11030 and ATTanz_1_CG11040 and ATTanz_1_1G15490 and ATTanz_1_1G42390 and ATTanz_1_1G59910 and ATTanz_1_1G70640 and ATTanz_1_2G14190 and ATTanz_1_2G29960 and ATTanz_1_3G30260 and ATTanz_1_3G46540 and ATTanz_1_4G28350 and AtCg00070 and AtCg00080 and AtCg00220 and AtCg00270 and AtCg00300 and AtCg00550 and AtCg00560 and AtCg00570 and AtCg00580 and AtCg00690 and AtCg00700) or (ATTanz_1_CG10040 and ATTanz_1_CG10540 and ATTanz_1_CG11040 and ATTanz_1_CG11150 and ATTanz_1_1G15490 and ATTanz_1_1G42390 and ATTanz_1_1G59910 and ATTanz_1_1G70640 and ATTanz_1_2G14190 and ATTanz_1_2G29960 and ATTanz_1_3G30260 and ATTanz_1_3G46540 and ATTanz_1_4G28350 and AtCg00070 and AtCg00080 and AtCg00220 and AtCg00270 and AtCg00300 and AtCg00550 and AtCg00560 and AtCg00570 and AtCg00580 and AtCg00690 and AtCg00700) or (ATTanz_1_CG10040 and ATTanz_1_CG10540 and ATTanz_1_CG11030 and ATTanz_1_CG11160 and ATTanz_1_1G15490 and ATTanz_1_1G42390 and ATTanz_1_1G59910 and ATTanz_1_1G70640 and ATTanz_1_2G14190 and ATTanz_1_2G29960 and ATTanz_1_3G30260 and ATTanz_1_3G46540 and ATTanz_1_4G28350 and AtCg00070 and AtCg00080 and AtCg00220 and AtCg00270 and AtCg00300 and AtCg00550 and AtCg00560 and AtCg00570 and AtCg00580 and AtCg00690 and AtCg00700) or (ATTanz_1_CG10040 and ATTanz_1_CG10540 and ATTanz_1_CG10940 and ATTanz_1_CG11250 and ATTanz_1_1G15490 and ATTanz_1_1G42390 and ATTanz_1_1G59910 and ATTanz_1_1G70640 and ATTanz_1_2G14190 and ATTanz_1_2G29960 and ATTanz_1_3G30260 and ATTanz_1_3G46540 and ATTanz_1_4G28350 and AtCg00070 and AtCg00080 and AtCg00220 and AtCg00270 and AtCg00300 and AtCg00550 and AtCg00560 and AtCg00570 and AtCg00580 and AtCg00690 and AtCg00700) or (ATTanz_1_CG10040 and ATTanz_1_CG10540 and ATTanz_1_CG10930 and ATTanz_1_CG11260 and ATTanz_1_1G15490 and ATTanz_1_1G42390 and ATTanz_1_1G59910 and ATTanz_1_1G70640 and ATTanz_1_2G14190 and ATTanz_1_2G29960 and ATTanz_1_3G30260 and ATTanz_1_3G46540 and ATTanz_1_4G28350 and AtCg00070 and AtCg00080 and AtCg00220 and AtCg00270 and AtCg00300 and AtCg00550 and AtCg00560 and AtCg00570 and AtCg00580 and AtCg00690 and AtCg00700) or (ATTanz_1_CG10040 and ATTanz_1_CG10540 and ATTanz_1_CG10730 and ATTanz_1_CG11460 and ATTanz_1_1G15490 and ATTanz_1_1G42390 and ATTanz_1_1G59910 and ATTanz_1_1G70640 and ATTanz_1_2G14190 and ATTanz_1_2G29960 and ATTanz_1_3G30260 and ATTanz_1_3G46540 and ATTanz_1_4G28350 and AtCg00070 and AtCg00080 and AtCg00220 and AtCg00270 and AtCg00300 and AtCg00550 and AtCg00560 and AtCg00570 and AtCg00580 and AtCg00690 and AtCg00700) or (ATTanz_1_CG10040 and ATTanz_1_CG10430 and ATTanz_1_CG10730 and ATTanz_1_CG11570 and ATTanz_1_1G15490 and ATTanz_1_1G42390 and ATTanz_1_1G59910 and ATTanz_1_1G70640 and ATTanz_1_2G14190 and ATTanz_1_2G29960 and ATTanz_1_3G30260 and ATTanz_1_3G46540 and ATTanz_1_4G28350 and AtCg00070 and AtCg00080 and AtCg00220 and AtCg00270 and AtCg00300 and AtCg00550 and AtCg00560 and AtCg00570 and AtCg00580 and AtCg00690 and AtCg00700) or (ATTanz_1_CG10360 and ATTanz_1_CG10430 and ATTanz_1_CG10940 and ATTanz_1_CG11030 and ATTanz_1_1G15490 and ATTanz_1_1G42390 and ATTanz_1_1G59910 and ATTanz_1_1G70640 and ATTanz_1_2G14190 and ATTanz_1_2G29960 and ATTanz_1_3G30260 and ATTanz_1_3G46540 and ATTanz_1_4G28350 and AtCg00070 and AtCg00080 and AtCg00220 and AtCg00270 and AtCg00300 and AtCg00550 and AtCg00560 and AtCg00570 and AtCg00580 and AtCg00690 and AtCg00700) or (ATTanz_1_CG10360 and ATTanz_1_CG10430 and ATTanz_1_CG10930 and ATTanz_1_CG11040 and ATTanz_1_1G15490 and ATTanz_1_1G42390 and ATTanz_1_1G59910 and ATTanz_1_1G70640 and ATTanz_1_2G14190 and ATTanz_1_2G29960 and ATTanz_1_3G30260 and ATTanz_1_3G46540 and ATTanz_1_4G28350 and AtCg00070 and AtCg00080 and AtCg00220 and AtCg00270 and AtCg00300 and AtCg00550 and AtCg00560 and AtCg00570 and AtCg00580 and AtCg00690 and AtCg00700) or

Subsystem: Water-water cycle